Cardiolipin Biosynthesis CL(20:4(5Z,8Z,11Z,14Z)/18:2(9Z,12Z)/18:2(9Z,12Z)/18:2(9Z,12Z)) (SMP0095148, PW096169)

Organism: Rattus norvegicus
Category: Metabolic

Description
Cardiolipin (CL) is an important component of the inner mitochondrial membrane where it constitutes about 20% of the total lipid composition. It is essential for the optimal function of numerous enzymes that are involved in mitochondrial energy metabolism (Wikipedia). Cardiolipin biosynthesis occurs mainly in the mitochondria, but there also exists an alternative synthesis route for CDP-diacylglycerol that takes place in the endoplasmic reticulum. This second route may supplement this pathway. All membrane-localized enzymes are coloured dark green in the image. First, dihydroxyacetone phosphate (or glycerone phosphate) from glycolysis is used by the cytosolic enzyme glycerol-3-phosphate dehydrogenase [NAD(+)] to synthesize sn-glycerol 3-phosphate. Second, the mitochondrial outer membrane enzyme glycerol-3-phosphate acyltransferase esterifies an acyl-group to the sn-1 position of sn-glycerol 3-phosphate to form 1-acyl-sn-glycerol 3-phosphate (lysophosphatidic acid or LPA). Third, the enzyme 1-acyl-sn-glycerol-3-phosphate acyltransferase converts LPA into phosphatidic acid (PA or 1,2-diacyl-sn-glycerol 3-phosphate) by esterifying an acyl-group to the sn-2 position of the glycerol backbone. PA is then transferred to the inner mitochondrial membrane to continue cardiolipin synthesis. Fourth, magnesium-dependent phosphatidate cytidylyltransferase catalyzes the conversion of PA into CDP-diacylglycerol. Fifth, CDP-diacylglycerol--glycerol-3-phosphate 3-phosphatidyltransferase synthesizes phosphatidylglycerophosphate (PGP). Sixth, phosphatidylglycerophosphatase and protein-tyrosine phosphatase dephosphorylates PGP to form phosphatidylglycerol (PG). Last, cardiolipin synthase catalyzes the synthesis of cardiolipin by transferring a phosphatidyl group from a second CDP-diacylglycerol to PG. It requires a divalent metal cation cofactor.

Reactions
1. NADH + Dihydroxyacetone phosphate + Hydrogen Ion => NAD + Glycerol 3-phosphate; catalyst: Glycerol-3-phosphate dehydrogenase [NAD(+)], cytoplasmic (Gpd1l)
2. Arachidonyl-CoA + Glycerol 3-phosphate => Coenzyme A + LPA(20:4(5Z,8Z,11Z,14Z)/0:0); catalyst: Glycerol-3-phosphate acyltransferase 2, mitochondrial (Gpat2)
3. Linoleoyl-CoA + LPA(20:4(5Z,8Z,11Z,14Z)/0:0) => Coenzyme A + PA(20:4(5Z,8Z,11Z,14Z)/18:2(9Z,12Z)); catalyst: 1-acylglycerol-3-phosphate O-acyltransferase 1
4. Transport: PA(20:4(5Z,8Z,11Z,14Z)/18:2(9Z,12Z)) [Mitochondrial Outer Membrane] => PA(20:4(5Z,8Z,11Z,14Z)/18:2(9Z,12Z)) [Mitochondrial Inner Membrane]
5. PA(20:4(5Z,8Z,11Z,14Z)/18:2(9Z,12Z)) + Cytidine triphosphate => CDP-DG(20:4(5Z,8Z,11Z,14Z)/18:2(9Z,12Z)) + Pyrophosphate; catalyst: Phosphatidate cytidylyltransferase (Cds2); EC 2.7.7.41
6. CDP-DG(20:4(5Z,8Z,11Z,14Z)/18:2(9Z,12Z)) + Glycerol 3-phosphate => Cytidine monophosphate + PGP(20:4(5Z,8Z,11Z,14Z)/18:2(9Z,12Z)); catalyst: CDP-diacylglycerol--glycerol-3-phosphate 3-phosphatidyltransferase (Pgs1); EC 2.7.8.5
7. Water + PGP(20:4(5Z,8Z,11Z,14Z)/18:2(9Z,12Z)) => PG(20:4(5Z,8Z,11Z,14Z)/18:2(9Z,12Z)) + Phosphate; catalyst: Phosphatidylglycerophosphatase and protein-tyrosine phosphatase 1 (Ptpmt1)
8. CDP-DG(18:2(9Z,12Z)/18:2(9Z,12Z)) + PG(20:4(5Z,8Z,11Z,14Z)/18:2(9Z,12Z)) => Cytidine monophosphate + CL(20:4(5Z,8Z,11Z,14Z)/18:2(9Z,12Z)/18:2(9Z,12Z)/18:2(9Z,12Z)); catalyst: Cardiolipin synthase (CMP-forming) (Crls1)

Linked pathways
Glycolysis via Dihydroxyacetone phosphate

Proteins
Phosphatidate cytidylyltransferase (Cds2, G3V8W2); Phosphatidylglycerophosphatase and protein-tyrosine phosphatase 1 (Ptpmt1, G3V7B6); CDP-diacylglycerol--glycerol-3-phosphate 3-phosphatidyltransferase (Pgs1, D4A5W8); Cardiolipin synthase (CMP-forming) (Crls1, Q5U2V5); Glycerol-3-phosphate dehydrogenase [NAD(+)] (Gpd1l, D3ZAP9); Glycerol-3-phosphate acyltransferase 2, mitochondrial (Gpat2, D3ZI76); 1-acylglycerol-3-phosphate O-acyltransferase 1

Metabolites
Arachidonyl-CoA; CDP-DG(18:2(9Z,12Z)/18:2(9Z,12Z)); CDP-DG(20:4(5Z,8Z,11Z,14Z)/18:2(9Z,12Z)); CL(20:4(5Z,8Z,11Z,14Z)/18:2(9Z,12Z)/18:2(9Z,12Z)/18:2(9Z,12Z)); Coenzyme A; Cytidine monophosphate; Cytidine triphosphate; Dihydroxyacetone phosphate; Glycerol 3-phosphate; Hydrogen Ion; LPA(20:4(5Z,8Z,11Z,14Z)/0:0); Linoleoyl-CoA; NAD; NADH; PA(20:4(5Z,8Z,11Z,14Z)/18:2(9Z,12Z)); PG(20:4(5Z,8Z,11Z,14Z)/18:2(9Z,12Z)); PGP(20:4(5Z,8Z,11Z,14Z)/18:2(9Z,12Z)); Phosphate; Pyrophosphate; Water